One subsystem of Akkermansia muciniphila ATCC BAA 835 (maitevs/proyecto_redes), a genome-scale metabolic model of Akkermansia muciniphila: 16 reactions and 19 genes.
The model file names no subsystems; reactions are grouped by the subsystem or pathway that their identifiers have in BiGG, VMH, KEGG or MetaCyc, so a group may be only a fragment of its pathway.

- GTP + Oxaloacetate => CO2 + GDP + Phosphoenolpyruvate in the cytosol. Phosphoenolpyruvate Carboxykinase (GTP), encoded by 349741_6_1372_21_peg.
- D-Glycerate 2-phosphate <=> H2O + Phosphoenolpyruvate in the cytosol. Enolase (EC 4.2.1.11), encoded by 349741_6_1342_3_peg or 349741_6_959_3_peg.
- ADP + H+ + Phosphoenolpyruvate => ATP-energy + Pyruvate in the cytosol. Pyruvate Kinase (EC 2.7.1.40), encoded by 349741_6_491_36_peg.
- ATP-energy + Beta-D-glucose => ADP + Beta-D-glucose-6-Phosphate + H+ in the cytosol. ATPD-glucose 6-phosphotransferase, encoded by 349741_23_peg_1295 or 349741_23_peg_124.
- Beta-D-glucose-6-Phosphate <=> D-Fructose 6-phosphate in the cytosol. Beta-D-Glucose 6-phosphate ketol-isomerase (EC 5.3.1.9), encoded by 349741_23_peg_2347.
- D-Glucose 6-phosphate <=> D-Fructose 6-phosphate in the cytosol. Glucose-6-Phosphate Isomerase (EC 5.3.1.9), encoded by 349741_6_2257_27_peg.
- ATP-energy + D-Fructose 6-phosphate => ADP + D-Fructose 1,6-bisphosphate + H+ in the cytosol. Phosphofructokinase (EC 2.7.1.11), encoded by 349741_6_1682_22_peg or 349741_6_245_22_peg.
- D-Fructose 1,6-bisphosphate <=> Dihydroxyacetone phosphate + Glyceraldehyde 3-phosphate in the cytosol. Fructose-Bisphosphate Aldolase (EC 4.1.2.13), encoded by 349741_6_819_5_peg.
- Dihydroxyacetone phosphate <=> Glyceraldehyde 3-phosphate in the cytosol. Triose-Phosphate Isomerase (EC 5.3.1.1), encoded by 349741_6_636_45_peg.
- Glyceraldehyde 3-phosphate + NAD+ + phosphate <=> 3-Phospho-D-glyceroyl phosphate + H+ + NADH in the cytosol. Glyceraldehyde-3-Phosphate Dehydrogenase (EC 1.2.1.12, 1.2.1.59), no gene assigned.
- 3-Phospho-D-glycerate + ATP-energy <=> 3-Phospho-D-glyceroyl phosphate + ADP in the cytosol. Phosphoglycerate Kinase (EC 2.7.2.3), encoded by 349741_6_1605_30_peg.
- ATP-energy + D-glucose => ADP + D-Glucose 6-phosphate + H+ in the cytosol. Hexokinase (D-Glucose:ATP) (EC 2.7.1.1, 2.7.1.2), encoded by 349741_6_peg_1240.
- Beta-D-glucose <=> D-glucose in the cytosol. Aldose 1-epimerase (glucose), reversible, encoded by 349741_23_peg_1542.
- Dihydrolipolprotein + NAD+ => H+ + Lipoylprotein + NADH in the cytosol. Glycine-cleavage complex (EC 1.8.1.4), encoded by 349741_23_peg_1999 or 349741_23_peg_516 or (349741_23_peg_516 and 349741_23_peg_517).
- D-Glycerate 2-phosphate <=> 3-Phospho-D-glycerate in the cytosol. Phosphoglycerate Mutase (EC 5.4.2.1, 5.4.2.11, 5.4.2.12), encoded by 349741_6_358_34_peg.
- Dihydrolipoamide + NAD+ => H+ + Lipoamide + NADH in the cytosol. Pyruvate dehydrogenase (dihydrolipoamide dehydrogenase), encoded by 349741_23_peg_1999 or 349741_23_peg_1999.

Genes: 349741_6_1372_21_peg, 349741_23_peg_1542, 349741_23_peg_1999, 349741_23_peg_516, 349741_23_peg_517, 349741_23_peg_1295, 349741_23_peg_124, 349741_6_1342_3_peg, 349741_6_959_3_peg, 349741_6_819_5_peg, 349741_23_peg_2347, 349741_6_peg_1240, 349741_6_2257_27_peg, 349741_6_1605_30_peg, 349741_6_358_34_peg, 349741_6_636_45_peg, 349741_6_1682_22_peg, 349741_6_245_22_peg, 349741_6_491_36_peg

Subsystem: Glycolysis / Gluconeogenesis